One subsystem of AGORA2 Escherichia coli KTE38, a genome-scale metabolic model of Escherichia coli KTE38, version 2.01: 3 reactions and 9 genes.

- 2 H+ + 2 superoxide -> Hydrogen peroxide + O2 in the cytosol. Superoxide Dismutase (EC 1.15.1.1), encoded by WG7_RS21485 or (WP_001571506.1 or WG7_RS11470) or WG7_RS11520 or WP_016236002.1. KEGG R00275; MetaNetX MNXR104498.
- Hydrogen peroxide + Reduced thioredoxin -> 2 H2O + Oxidized thioredoxin in the cytosol. hydrogen peroxide reductase (thioredoxin) (EC 1.11.1.7), encoded by WG7_RS22175 or WP_001267176.1. MetaNetX MNXR84323.
- 2 Hydrogen peroxide -> 2 H2O + O2 in the cytosol. Hydrogen-Peroxide:Hydrogen-Peroxide Oxidoreductase Ec:1.11.1.6, encoded by (WG7_RS21305 or WG7_RS11090) or (WG7_RS21305 or WG7_RS11090). MetaNetX MNXR1045.

Genes: WG7_RS21485, WP_001571506.1, WG7_RS11470, WG7_RS11520, WP_016236002.1, WG7_RS22175, WP_001267176.1, WG7_RS21305, WG7_RS11090

Subsystem: ROS detoxification